Gut microbiome atlas model msp_0986: Fatty acid elongation
Organism: Coprococcus catus (metagenomic species pangenome msp_0986)
6 reactions.
The model file names no subsystems; reactions are grouped by the subsystem or pathway that their identifiers have in BiGG, VMH, KEGG or MetaCyc, so a group may be only a fragment of its pathway.

- CoA + 3-Oxohexanoyl-CoA → Acetyl-CoA + Butyryl-CoA in the cytosol. Acetyl-CoA:acetyl-CoA C-acetyltransferase (EC 2.3.1.9, 2.3.1.16), no gene assigned.
- CoA + 3-Oxodecanoyl-CoA → Acetyl-CoA + Octanoyl-CoA in the cytosol. Octanoyl-CoA:acetyl-CoA C-acyltransferase (EC 2.3.1.16), no gene assigned.
- CoA + 3-Oxopalmitoyl-CoA → Acetyl-CoA + Myristoyl-CoA in the cytosol. myristoyl-CoA:acetylCoA C-myristoyltransferase (EC 2.3.1.16, 2.3.1.155), no gene assigned.
- CoA + 3-Oxododecanoyl-CoA → Acetyl-CoA + Decanoyl-CoA in the cytosol. Decanoyl-CoA:acetyl-CoA C-acyltransferase (EC 2.3.1.16), no gene assigned.
- CoA + 3-Oxooctanoyl-CoA → Acetyl-CoA + Hexanoyl-CoA in the cytosol. Hexanoyl-CoA:acetyl-CoA C-acyltransferase (EC 2.3.1.16), no gene assigned.
- CoA + 3-Oxotetradecanoyl-CoA → Acetyl-CoA + Lauroyl-CoA in the cytosol. Lauroyl-CoA:acetyl-CoA C-acyltransferase (EC 2.3.1.16), no gene assigned.